KBase model GCF_000196275.1: Folate biosynthesis
Organism: Deinococcus geothermalis DSM 11300
17 reactions and 13 genes.
The model file names no subsystems; reactions are grouped by the subsystem or pathway that their identifiers have in BiGG, VMH, KEGG or MetaCyc, so a group may be only a fragment of its pathway.

1. 5,6,7,8-tetrahydrobiopterin:NAD+ oxidoreductase (rxn01313_c0), EC 1.5.1.34, 1.6.99.7
   NADH + H+ + Dihydrobiopterin ⇌ NAD + Tetrahydrobiopterin  (cytosol)
   Genes: DGEO_RS05310
   KEGG R01793

2. 5,6,7,8-tetrahydrobiopterin:NADP+ oxidoreductase (rxn01314_c0), EC 1.5.1.34
   NADPH + H+ + Dihydrobiopterin ⇌ NADP + Tetrahydrobiopterin  (cytosol)
   Genes: DGEO_RS05310
   KEGG R01794

3. chorismate:L-glutamine aminotransferase (rxn01257_c0), EC 2.6.1.85
   L-Glutamine + Chorismate ⇌ L-Glutamate + ADC  (cytosol)
   Genes: DGEO_RS05165 or DGEO_RS07640 or DGEO_RS05165
   KEGG R01716

4. 7,8-dihydropteroate:L-glutamate ligase (ADP-forming) (rxn01603_c0), EC 6.3.2.12, 6.3.2.17
   ATP + L-Glutamate + Dihydropteroate → ADP + Phosphate + H+ + Dihydrofolate  (cytosol)
   Genes: DGEO_RS04310 and DGEO_RS03000
   KEGG R02237

5. Tetrahydrofolate:L-glutamate gamma-ligase (ADP-forming) (rxn00689_c0), EC 6.3.2.17
   ATP + L-Glutamate + Tetrahydrofolate → ADP + Phosphate + H+ + THF-L-glutamate  (cytosol)
   Genes: DGEO_RS04310 and DGEO_RS03000
   KEGG R00942

6. 4-amino-4-deoxychorismate pyruvate-lyase (rxn03841_c0), EC 4.1.3.38
   ADC → Pyruvate + H+ + ABEE  (cytosol)
   Genes: DGEO_RS05160
   KEGG R05553

7. 2-amino-4-hydroxy-6-hydroxymethyl-7,8-dihydropteridine-diphosphate:4-aminobenzoate 2-amino-4-hydroxydihydropteridine-6-methenyltransferase (rxn02201_c0), EC 2.5.1.15
   ABEE + 2-Amino-4-hydroxy-6-hydroxymethyl-7-8-dihydropteridinediphosphate → PPi + H+ + Dihydropteroate  (cytosol)
   Genes: DGEO_RS04635
   KEGG R03067

8. 2-amino-4-hydroxy-6-hydroxymethyl-7,8-dihydropteridine:4-aminobenzoate 2-amino-4-hydroxydihydropteridine-6-methenyltransferase (rxn02200_c0), EC 2.5.1.15
   ABEE + 6-hydroxymethyl dihydropterin ⇌ H2O + Dihydropteroate  (cytosol)
   Genes: DGEO_RS04635
   KEGG R03066

9. GTP 8,9-hydrolase (rxn00302_c0), EC 3.5.4.16
   H2O + GTP → Formamidopyrimidine nucleoside triphosphate  (cytosol)
   Genes: DGEO_RS03635
   KEGG R00428

10. formamidopyrimidine nucleoside triphosphate amidohydrolase (rxn03419_c0), EC 3.5.4.16
   H2O + Formamidopyrimidine nucleoside triphosphate ⇌ Formate + H+ + 2,5-Diaminopyrimidine nucleoside triphosphate  (cytosol)
   Genes: DGEO_RS03635
   KEGG R05046

11. 2,5-Diaminopyrimidine nucleoside triphosphate mutase (rxn03421_c0), EC 3.5.4.16
   2,5-Diaminopyrimidine nucleoside triphosphate ⇌ 2,5-Diamino-6-(5'-triphosphoryl-3',4'-trihydroxy-2'-oxopentyl)- amino-4-oxopyrimidine  (cytosol)
   Genes: DGEO_RS03635
   KEGG R05048

12. 2-Amino-4-hydroxy-6-(erythro-1,2,3-trihydroxypropyl) dihydropteridine triphosphate hydrolase (rxn03174_c0), EC 3.5.4.16
   2,5-Diamino-6-(5'-triphosphoryl-3',4'-trihydroxy-2'-oxopentyl)- amino-4-oxopyrimidine → H2O + 7,8-Dihydroneopterin 3'-triphosphate  (cytosol)
   Genes: DGEO_RS03635
   KEGG R04639

13. Dihydroneopterin triphosphate pyrophosphatase (rxn03173_c0), EC 3.6.1.-, 3.6.1.67
   H2O + 7,8-Dihydroneopterin 3'-triphosphate → PPi + 2 H+ + Dihydroneopterin phosphate  (cytosol)
   Genes: DGEO_RS03145
   KEGG R04638

14. Dihydroneopterin monophosphate dephosphorylase (rxn03168_c0), EC 3.6.1.-
   H2O + Dihydroneopterin phosphate → Phosphate + Dihydroneopterin  (cytosol)
   Genes: DGEO_RS03145
   KEGG R04621

15. 2-amino-4-hydroxy-6-(D-erythro-1,2,3-trihydroxypropyl)-7,8-dihydropteridine glycolaldehyde-lyase (rxn02504_c0), EC 4.1.2.25
   Dihydroneopterin ⇌ Glycolaldehyde + 6-hydroxymethyl dihydropterin  (cytosol)
   Genes: DGEO_RS04640
   KEGG R03504

16. ATP:2-amino-4-hydroxy-6-hydroxymethyl-7,8-dihydropteridine 6'-pyrophosphotransferase (rxn02503_c0), EC 2.7.6.3
   ATP + 6-hydroxymethyl dihydropterin ⇌ AMP + H+ + 2-Amino-4-hydroxy-6-hydroxymethyl-7-8-dihydropteridinediphosphate  (cytosol)
   Genes: DGEO_RS04645
   KEGG R03503

17. 2-Amino-4-hydroxy-6-(erythro-1,2,3-trihydroxypropyl) dihydropteridine triphosphate phosphohydrolase (alkaline optimum) (rxn03167_c0), EC 3.1.3.1
   3 H2O + 7,8-Dihydroneopterin 3'-triphosphate → 3 Phosphate + 3 H+ + Dihydroneopterin  (cytosol)
   Genes: DGEO_RS00575 and DGEO_RS15035
   KEGG R04620

Genes: DGEO_RS04635, DGEO_RS04640, DGEO_RS03145, DGEO_RS03635, DGEO_RS04645, DGEO_RS00575, DGEO_RS15035, DGEO_RS05310, DGEO_RS05160, DGEO_RS05165, DGEO_RS07640, DGEO_RS04310, DGEO_RS03000